Cardiolipin Biosynthesis CL(18:1(11Z)/18:1(9Z)/18:2(9Z,12Z)/18:2(9Z,12Z)) (SMP0070523, PW071539)

Organism: Mus musculus
Category: Metabolic

Summary:
Cardiolipin (CL) is an important component of the inner mitochondrial membrane where it constitutes about 20% of the total lipid composition. It is essential for the optimal function of numerous enzymes that are involved in mitochondrial energy metabolism (Wikipedia). Cardiolipin biosynthesis occurs mainly in the mitochondria, but there also exists an alternative synthesis route for CDP-diacylglycerol that takes place in the endoplasmic reticulum. This second route may supplement this pathway. All membrane-localized enzymes are coloured dark green in the image. First, dihydroxyacetone phosphate (or glycerone phosphate) from glycolysis is used by the cytosolic enzyme glycerol-3-phosphate dehydrogenase [NAD(+)] to synthesize sn-glycerol 3-phosphate. Second, the mitochondrial outer membrane enzyme glycerol-3-phosphate acyltransferase esterifies an acyl-group to the sn-1 position of sn-glycerol 3-phosphate to form 1-acyl-sn-glycerol 3-phosphate (lysophosphatidic acid or LPA). Third, the enzyme 1-acyl-sn-glycerol-3-phosphate acyltransferase converts LPA into phosphatidic acid (PA or 1,2-diacyl-sn-glycerol 3-phosphate) by esterifying an acyl-group to the sn-2 position of the glycerol backbone. PA is then transferred to the inner mitochondrial membrane to continue cardiolipin synthesis. Fourth, magnesium-dependent phosphatidate cytidylyltransferase catalyzes the conversion of PA into CDP-diacylglycerol. Fifth, CDP-diacylglycerol--glycerol-3-phosphate 3-phosphatidyltransferase synthesizes phosphatidylglycerophosphate (PGP). Sixth, phosphatidylglycerophosphatase and protein-tyrosine phosphatase dephosphorylates PGP to form phosphatidylglycerol (PG). Last, cardiolipin synthase catalyzes the synthesis of cardiolipin by transferring a phosphatidyl group from a second CDP-diacylglycerol to PG. It requires a divalent metal cation cofactor.

Steps:
1. NADH + Dihydroxyacetone phosphate + Hydrogen Ion => NAD + Glycerol 3-phosphate; enzyme: Glycerol-3-phosphate dehydrogenase [NAD(+)], cytoplasmic (Gpd1)
2. Glycerol 3-phosphate + cis-Vaccenoyl-CoA => Coenzyme A + LPA(18:1(11Z)/0:0); enzyme: Glycerol-3-phosphate acyltransferase 1, mitochondrial (Gpam)
3. Oleoyl-CoA + LPA(18:1(11Z)/0:0) => Coenzyme A + PA(18:1(11Z)/18:1(9Z)); enzyme: 1-acyl-sn-glycerol-3-phosphate acyltransferase epsilon (Agpat5)
4. Transport: PA(18:1(11Z)/18:1(9Z)) [Mitochondrial Outer Membrane] => PA(18:1(11Z)/18:1(9Z)) [Mitochondrial Inner Membrane]
5. Cytidine triphosphate + PA(18:1(11Z)/18:1(9Z)) => CDP-DG(18:1(11Z)/18:1(9Z)) + Pyrophosphate; enzyme: Phosphatidate cytidylyltransferase 2 (Cds2); EC 2.7.7.41
6. CDP-DG(18:1(11Z)/18:1(9Z)) + Glycerol 3-phosphate => Cytidine monophosphate + PGP(18:1(11Z)/18:1(9Z)); enzyme: CDP-diacylglycerol--glycerol-3-phosphate 3-phosphatidyltransferase, mitochondrial (Pgs1); EC 2.7.8.5
7. PGP(18:1(11Z)/18:1(9Z)) + Water => PG(18:1(11Z)/18:1(9Z)) + Phosphate; enzyme: Phosphatidylglycerophosphatase and protein-tyrosine phosphatase 1 (Ptpmt1)
8. CDP-DG(18:2(9Z,12Z)/18:2(9Z,12Z)) + PG(18:1(11Z)/18:1(9Z)) => Cytidine monophosphate + CL(18:1(11Z)/18:1(9Z)/18:2(9Z,12Z)/18:2(9Z,12Z)); enzyme: Cardiolipin synthase (CMP-forming) (Crls1)

Linked pathways:
Glycolysis via Dihydroxyacetone phosphate

Proteins:
Glycerol-3-phosphate acyltransferase 1, mitochondrial (Gpam, Q61586); Phosphatidylglycerophosphatase and protein-tyrosine phosphatase 1 (Ptpmt1, Q66GT5); CDP-diacylglycerol--glycerol-3-phosphate 3-phosphatidyltransferase, mitochondrial (Pgs1, Q8BHF7); Phosphatidate cytidylyltransferase 2 (Cds2, Q99L43); 1-acyl-sn-glycerol-3-phosphate acyltransferase epsilon (Agpat5, Q9D1E8); Cardiolipin synthase (CMP-forming) (Crls1, Q80ZM8); Glycerol-3-phosphate dehydrogenase [NAD(+)], cytoplasmic (Gpd1, P13707)

Metabolites:
CDP-DG(18:1(11Z)/18:1(9Z)); CDP-DG(18:2(9Z,12Z)/18:2(9Z,12Z)); CL(18:1(11Z)/18:1(9Z)/18:2(9Z,12Z)/18:2(9Z,12Z)); Coenzyme A; Cytidine monophosphate; Cytidine triphosphate; Dihydroxyacetone phosphate; Glycerol 3-phosphate; Hydrogen Ion; LPA(18:1(11Z)/0:0); NAD; NADH; Oleoyl-CoA; PA(18:1(11Z)/18:1(9Z)); PG(18:1(11Z)/18:1(9Z)); PGP(18:1(11Z)/18:1(9Z)); Phosphate; Pyrophosphate; Water; cis-Vaccenoyl-CoA